Gut microbiome atlas model msp_0910: Carbon fixation in photosynthetic organisms
Organism: Bifidobacterium catenulatum (metagenomic species pangenome msp_0910)
3 reactions.
The model file names no subsystems; reactions are grouped by the subsystem or pathway that their identifiers have in BiGG, VMH, KEGG or MetaCyc, so a group may be only a fragment of its pathway.

- Phosphate + H+ + D-fructose-6-phosphate => H2O + Acetylphosphate + D-Erythrose4-phosphate in the cytosol. D-Fructose-6-phosphate D-erythrose-4-phosphate-lyase (EC 4.1.2.9, 4.1.2.22), no gene assigned.
- D-fructose-6-phosphate + Glyceraldehyde3-phosphate <=> D-Xylulose5-phosphate + D-Erythrose4-phosphate in the cytosol. D-Fructose 6-phosphate:D-glyceraldehyde-3-phosphate glycolaldehyde (EC 2.2.1.1), no gene assigned.
- Sedoheptulose 1,7-bisphosphate <=> Glycerone-phosphate + D-Erythrose4-phosphate in the cytosol. Sedoheptulose 1,7-bisphosphate D-glyceraldehyde-3-phosphate-lyase (EC 4.1.2.13), no gene assigned.